Aminosugar metabolism in Enterococcus faecalis Merz151
Subsystem of AGORA2 Enterococcus faecalis Merz151, a genome-scale metabolic model of Enterococcus faecalis Merz151, version 2.01. It holds 11 reactions and 14 genes.

- N-acetyl-D-glucosamine + ATP -> N-acetyl-D-glucosamine 6-phosphate(2-) + ADP + H+ in the cytosol. N-Acetylglucosamine Kinase (EC 2.7.1.59), no gene assigned.
- N-acetyl-D-glucosamine 6-phosphate(2-) + H2O -> Acetate + D-Glucosamine 6-phosphate in the cytosol. N-Acetylglucosamine-6-Phosphate Deacetylase (EC 3.5.1.25), encoded by WOE_RS10670.
- D-Glucosamine 6-phosphate + H2O -> D-Fructose 6-phosphate + Ammonium in the cytosol. Glucosamine-6-Phosphate Deaminase (EC 3.5.99.6), encoded by WOE_RS05820 or WOE_RS05895.
- D-Fructose 6-phosphate + L-glutamine -> D-Glucosamine 6-phosphate + L-glutamate in the cytosol. Glutamine-Fructose-6-Phosphate Transaminase (EC 2.6.1.16), encoded by 1169304.3.1945.peg.
- N-acetyl-D-mannosamine 6-phosphate(2-) <-> N-acetyl-D-glucosamine 6-phosphate(2-) in the cytosol. N-acetylmannosamine 6-phosphate epimerase (EC 5.1.3.9), encoded by WOE_RS06385.
- N-Acetyl-D-glucosamine 1-phosphate + H+ + UTP -> Diphosphate + UDP-N-acetyl-alpha-D-glucosamine(2-) in the cytosol. UDP-N-Acetylglucosamine Diphosphorylase (EC 2.7.7.23), encoded by 1169304.3.97_5_4.peg.
- UDP-N-acetyl-alpha-D-glucosamine(2-) <-> UDP-N-acetyl-D-mannosamine in the cytosol. UDP-N-acetylglucosamine 2-epimerase (EC 5.1.3.14), encoded by WOE_RS17065.
- UDP-N-acetyl-D-mannosamine + Undecaprenyl diphospho N-acetyl-glucosamine <-> N-Acetyl-beta-D-mannosaminyl-1,4-N-acetyl-D- glucosaminyldiphosphoundecaprenol + H+ + UDP in the cytosol. beta-1,4-N-acetylmannosaminyltransferase (EC 2.4.1.187), encoded by WOE_RS09935.
- H2O + UDP-N-acetyl-alpha-D-glucosamine(2-) <-> N-acetyl-D-mannosamine + H+ + UDP in the cytosol. UDP-N-acetyl-D-glucosamine 2-epimerase (Hydrolysis) (EC 3.2.1.183, 5.1.3.14, 5.1.3.7), encoded by WOE_RS17065.
- UDP-N-acetyl-alpha-D-glucosamine(2-) <-> UDP-N-acetyl-D-galactosamine(2-) in the cytosol. UDP-N-Acetylglucosamine 4-Epimerase (EC 5.1.3.7), encoded by WOE_RS16640 or WOE_RS13980 or WOE_RS07225 or WOE_RS09450.
- Phosphoenolpyruvate + UDP-N-acetyl-alpha-D-glucosamine(2-) <-> phosphate + UDP-N-acetyl-3-O-(1-carboxyvinyl)-D-glucosamine in the cytosol. UDP-N-acetylglucosamine 1-carboxyvinyltransferase (EC 2.5.1.7), encoded by WOE_RS09915 or WOE_RS15550.

Genes: WOE_RS10670, WOE_RS06385, WOE_RS05820, WOE_RS05895, 1169304.3.1945.peg, WOE_RS09935, WOE_RS17065, WOE_RS16640, WOE_RS13980, WOE_RS07225, WOE_RS09450, WOE_RS09915, WOE_RS15550, 1169304.3.97_5_4.peg